One subsystem of Mergem of iABA974 (mergem v1.1.0) (AzizBenA/iABA974_SoF1_GEM), a genome-scale metabolic model of an organism or community that the file does not name: 1 reaction.
The model file names no subsystems; reactions are grouped by the subsystem or pathway that their identifiers have in BiGG, VMH, KEGG or MetaCyc, so a group may be only a fragment of its pathway.

Boundary reactions, extracellular space, both ways: Sulfate.

Subsystem: Transport, nucleus